AGORA2 Cutibacterium acnes HL059PA1: Tryptophan metabolism
Organism: Cutibacterium acnes HL059PA1
10 reactions and 13 genes.

- 2-aminomuconate(2-) + H2O + H+ + NADPH → 2-oxoadipate(2-) + NADP+ + Ammonium in the cytosol. 2-Aminomuconate Reductase (EC 1.5.1.-), encoded by WP_002525094.1.
- 5-(beta-Formylethyl)-4,6-dihydroxypicolinate + H2O + NADP+ ⇌ 5-(beta-Carboxyethyl)-4,6-dihydroxypicolinate + 2 H+ + NADPH in the cytosol. 5-(2-Formylethyl)-4,6-dihydroxypicolinate: NADP+ Oxidoreductase, encoded by HMPREF9589_RS02790 or WP_002517116.1.
- 5-(beta-Formylethyl)-4,6-dihydroxypicolinate + H2O + NAD+ ⇌ 5-(beta-Carboxyethyl)-4,6-dihydroxypicolinate + 2 H+ + NADH in the cytosol. 5-(2-Formylethyl)-4,6-dihydroxypicolinate: NAD+ Oxidoreductase, encoded by WP_002517116.1 or HMPREF9589_RS02790.
- 2 3-hydroxyanthranilate + 4 O2 → Cinnavalininate + 2 Hydrogen peroxide + 4 H+ + 2 superoxide in the cytosol. Catalase (EC 1.11.1.6), encoded by HMPREF9589_RS03810 or WP_002524601.1.
- N-(5-Phospho-D-ribosyl)anthranilate ⇌ 1-(2-Carboxyphenylamino)-1-deoxy-D-ribulose 5-phosphate in the cytosol. phosphoribosylanthranilate isomerase (EC 5.3.1.24), encoded by 765091.3.944_7.peg.
- 1-(2-Carboxyphenylamino)-1-deoxy-D-ribulose 5-phosphate + H+ → C-(3-Indolyl)-glycerol 3-phosphate + CO2 + H2O in the cytosol. indole-3-glycerol-phosphate synthase (EC 4.1.1.48), encoded by 765091.3.970_9.peg.
- C-(3-Indolyl)-glycerol 3-phosphate + L-serine → Glyceraldehyde 3-phosphate + H2O + L-tryptophan in the cytosol. tryptophan synthase (indoleglycerol phosphate) (EC 4.2.1.20), encoded by 765091.3.968_10.peg or 765091.3.969_11.peg.
- C-(3-Indolyl)-glycerol 3-phosphate ⇌ Glyceraldehyde 3-phosphate + Indole in the cytosol. (1S,2R)-1-C-(indol-3-yl)glycerol 3-phosphate (EC 4.2.1.20), encoded by (HMPREF9589_RS06640 and HMPREF9589_RS06635) or HMPREF9589_RS02865.
- Indole + L-serine → H2O + L-tryptophan in the cytosol. tryptophan synthase (indole) (EC 4.2.1.122, 4.2.1.20), encoded by (HMPREF9589_RS06640 and HMPREF9589_RS06635) or HMPREF9589_RS02865.
- H2O + L-tryptophan → Indole + Ammonium + Pyruvate in the cytosol. Tryptophanase (L-tryptophan) irreversible, encoded by HMPREF9589_RS06315.